One subsystem of e_coli_core_tomek (Patrickens/sbmfi_public), a genome-scale metabolic model of Escherichia coli str. K-12 substr. MG1655: 6 reactions and 17 genes.
The model file names no subsystems; reactions are grouped by the subsystem or pathway that their identifiers have in BiGG, VMH, KEGG or MetaCyc, so a group may be only a fragment of its pathway.

1. Alcohol dehydrogenase (ethanol), EC 1.1.1.71, 1.1.1.1
   Ethanol + NAD+ ⇌ Acetaldehyde + H+ + NADH  (cytosol)
   Genes: frmA or adhP or adhE
   Rhea 25292, 25290; KEGG R00754; MetaNetX MNXR95725

2. Acetaldehyde dehydrogenase (acetylating), EC 1.2.1.10
   Acetaldehyde + CoA + NAD+ ⇌ Acetyl-CoA + H+ + NADH  (cytosol)
   Genes: mhpF or adhE
   Rhea 23290, 23291; KEGG R00228; MetaNetX MNXR95210

3. Phosphotransacetylase, EC 2.3.1.8
   Acetyl-CoA + Phosphate ⇌ Acetyl phosphate + CoA  (cytosol)
   Genes: pta or eutD
   Rhea 19521, 19523; KEGG R00230; MetaNetX MNXR103319

4. Acetate kinase, EC 2.7.2.15, 2.7.2.1
   Acetate + ATP ⇌ Acetyl phosphate + ADP  (cytosol)
   Genes: tdcD or ackA or purT
   Rhea 11354, 11355; KEGG R00315; MetaNetX MNXR95269

5. D-lactate dehydrogenase, EC 1.1.1.28
   D-Lactate + NAD+ ⇌ H+ + NADH + Pyruvate  (cytosol)
   Genes: dld or ldhA
   Rhea 16370, 16371; KEGG R00704; MetaNetX MNXR101037

6. Pyruvate formate lyase, EC 2.3.1.54
   CoA + Pyruvate → Acetyl-CoA + Formate  (cytosol)
   Genes: ((pflA and pflB) and grcA) or (pflA and pflB) or (pflA and tdcE) or (pflD and pflC)
   Rhea 11847, 11845; KEGG R00212; MetaNetX MNXR102514

Genes: pflA, pflB, grcA, tdcE, pflD, pflC, mhpF, adhE, frmA, adhP, tdcD, ackA, purT, pta, eutD, dld, ldhA

Subsystem: Pyruvate metabolism